iGC535_Toluene (abzuniga22/gem3): Folate Metabolism
Organism: Nitrosomonas europaea
3 reactions and 3 genes.

- 2 H+ + 5,10-Methylenetetrahydrofolate + Nicotinamide adenine dinucleotide - reduced → 5-Methyltetrahydrofolate + Nicotinamide adenine dinucleotide in the cytosol. 5,10-methylenetetrahydrofolate reductase (NADH) (EC 1.5.1.20), encoded by ALW85_RS03460. Reaction included by getModelFromHomology
- H2O + 5,10-Methenyltetrahydrofolate → H+ + 5-Formyltetrahydrofolate in the cytosol. Tetrahydrofolate aminomethyltransferase (EC 2.1.2.10), encoded by ALW85_RS03190. Reaction included by getModelFromHomology
- Glycolaldehyde + H2O + Nicotinamide adenine dinucleotide → 2 H+ + Nicotinamide adenine dinucleotide - reduced + Glycolate in the cytosol. Glycolaldehyde dehydrogenase (EC 1.2.1.21), encoded by ALW85_RS10410.

Genes: ALW85_RS03460, ALW85_RS03190, ALW85_RS10410